Tyrosine metabolism in Escherichia coli P0301867 11
Subsystem of AGORA2 Escherichia coli P0301867 11, a genome-scale metabolic model of Escherichia coli P0301867 11, version 2.01. It holds 7 reactions and 9 genes.

1. Arogenate dehydrogenase (NAD+), EC 1.3.1.43
   L-Arogenate + Nicotinamide adenine dinucleotide <=> Carbon dioxide + Nicotinamide adenine dinucleotide - reduced + L-tyrosine  (cytosol)
   Genes: 1116072.3.2843_10_23.peg
   MetaNetX MNXR7251

2. 2-iminoacetate synthase
   S-Adenosyl-L-methionine + Nicotinamide adenine dinucleotide phosphate - reduced + L-tyrosine <=> 5-Deoxyadenosine + proton + Iminoglycine + L-methionine + Nicotinamide adenine dinucleotide phosphate + p-Cresol  (cytosol)
   Genes: 1116072.3.4490.peg

3. Tyrosine Transaminase, EC 2.6.1.1, 2.6.1.5, 2.6.1.57, 2.6.1.9
   2-Oxoglutarate + L-tyrosine <=> 3-(4-hydroxyphenyl)pyruvate + L-glutamate  (cytosol)
   Genes: 1116072.3.1123_21.peg or 1116072.3.2262_20.peg or 1116072.3.4559_16.peg or 1116072.3.5031_21.peg
   KEGG R00734; MetaNetX MNXR105000

4. 4-Hydroxyphenylpyruvate:Oxygen Oxidoreductase, EC 1.13.11.27
   3-(4-hydroxyphenyl)pyruvate + O2 => Carbon dioxide + homogentisate  (cytosol)
   Genes: ECP030186711_RS23805
   Rhea 16192; KEGG R02521; MetaNetX MNXR94843

5. prephenate dehydrogenase, EC 1.3.1.12
   Nicotinamide adenine dinucleotide + Prephenate => 3-(4-hydroxyphenyl)pyruvate + Carbon dioxide + Nicotinamide adenine dinucleotide - reduced  (cytosol)
   Genes: 1116072.3.2843_10_23.peg
   MetaNetX MNXR4402

6. PrephenateNADP+ oxidoreductase(decarboxylating), EC 1.3.1.13
   Nicotinamide adenine dinucleotide phosphate + Prephenate => 3-(4-hydroxyphenyl)pyruvate + Carbon dioxide + Nicotinamide adenine dinucleotide phosphate - reduced  (cytosol)
   Genes: ECP030186711_RS14395
   MetaNetX MNXR4403

7. Tyramine:Oxygen Oxidoreductase (Deaminating) (Flavin-Containing) (Cytosol), EC 1.4.3.21, 1.4.3.4, 1.4.9.2, 1.4.99.4
   Water + O2 + Tyramine => (4-hydroxyphenyl)acetaldehyde + Hydrogen peroxide + Ammonium  (cytosol)
   Genes: ECP030186711_RS08075
   KEGG R02382; MetaNetX MNXR104996